SRR9206473.asm1 (Gibbons-Lab/2021_microbiome_course_data): Transport, solvent extrusion
Organism: an organism or community that the file does not name
14 reactions and 7 genes.
The model file names no subsystems; reactions are grouped by the subsystem or pathway that their identifiers have in BiGG, VMH, KEGG or MetaCyc, so a group may be only a fragment of its pathway.

reaction | equation | compartment | EC | gene rule | PMID
Ampicilin  transport out via proton antiport TtgABC system  cytoplasmexternal | Ampicillin [cytosol] + H+ [periplasm] → Ampicillin [extracellular space] + H+ [cytosol] | several | - | k141_3440_8 or (k141_1930_37 and k141_2815_31 and k141_4268_17) | -
Ampicilin  transport out via proton antiport TtgABC system  periplasmexternal | Ampicillin [periplasm] + H+ [periplasm] → Ampicillin [extracellular space] + H+ [cytosol] | several | - | k141_3440_8 or (k141_1930_37 and k141_2815_31 and k141_4268_17) | -
Chloramphenicol extrusion | Chloramphenicol [cytosol] + H+ [periplasm] → Chloramphenicol [extracellular space] + H+ [cytosol] | several | - | k141_3440_8 or (k141_1930_37 and k141_2815_31 and k141_4268_17) | -
Formaldehyde extrusion pump | Formaldehyde [cytosol] + H+ [periplasm] → Formaldehyde [extracellular space] + H+ [cytosol] | several | - | k141_2815_29 and k141_2815_30 and k141_2815_31 | -
Formaldehyde extrusion  pp | Formaldehyde [cytosol] + H+ [periplasm] → Formaldehyde [periplasm] + H+ [cytosol] | several | - | k141_1473_17 | -
Indole transport out via proton antiport  cytosolexternal | H+ [periplasm] + Indole [cytosol] → H+ [cytosol] + Indole [extracellular space] | several | - | k141_3440_8 or (k141_1930_37 and k141_2815_31 and k141_4268_17) | -
Indole transport out via proton antiport  periplasmexternal | H+ [periplasm] + Indole [periplasm] → H+ [cytosol] + Indole [extracellular space] | several | - | k141_3440_8 or (k141_1930_37 and k141_2815_31 and k141_4268_17) | -
M xylene  transport out via proton antiport  cytosolexternal | H+ [periplasm] + M-Xylene [cytosol] → H+ [cytosol] + M-Xylene [extracellular space] | several | - | k141_3440_8 or (k141_1930_37 and k141_2815_31 and k141_4268_17) | -
M xylene transport out via proton antiport  periplasmexternal | H+ [periplasm] + M-Xylene [periplasm] → H+ [cytosol] + M-Xylene [extracellular space] | several | - | k141_3440_8 or (k141_1930_37 and k141_2815_31 and k141_4268_17) | -
P xylene  transport out via proton antiport  cytosolexternal | H+ [periplasm] + P-methyltoluene [cytosol] → H+ [cytosol] + P-methyltoluene [extracellular space] | several | - | k141_3440_8 or (k141_1930_37 and k141_2815_31 and k141_4268_17) | -
P xylene transport out via proton antiport  periplasmexternal | H+ [periplasm] + P-methyltoluene [periplasm] → H+ [cytosol] + P-methyltoluene [extracellular space] | several | - | k141_3440_8 or (k141_1930_37 and k141_2815_31 and k141_4268_17) | -
Toluene  transport out via proton antiport  cytosolexternal | H+ [periplasm] + Toluene [cytosol] → H+ [cytosol] + Toluene [extracellular space] | several | - | k141_3440_8 or (k141_1930_37 and k141_2815_31 and k141_4268_17) | -
Toluene transport out via proton antiport  periplasmexternal | H+ [periplasm] + Toluene [periplasm] → H+ [cytosol] + Toluene [extracellular space] | several | - | k141_3440_8 or (k141_1930_37 and k141_2815_31 and k141_4268_17) | -
Tetracycline transport via TtgABC  system | H+ [periplasm] + Tetracycline [cytosol] → H+ [cytosol] + Tetracycline [extracellular space] | several | - | k141_3440_8 or (k141_1930_37 and k141_2815_31 and k141_4268_17) | -